Sulfur cycle - Arthrobacter sp. YN
KEGG pathway arn01320
Organism: Arthrobacter sp. YN (Prokaryotes > Bacteria > Actinomycetota > Arthrobacter)
Genes are placed on KEGG's reference pathway by orthology. The organism may not use every step.
Only part of this genome's gene assignments is listed here.
Class: Pathway map

Sulfur is one of the six most common chemical elements CHNOPS that constitute living organisms. This map shows a biogeochemical cycle of sulfur compounds and how different microorganisms are responsible for chemical transformations under different environments including atmospheric, hydrospheric and lithospheric environments. Details of chemical reactions and responsible enzymes are shown in map00920 for Sulfur metabolism. Here chemical transformations are represented by KEGG modules, including sulfur reduction from elemental sulfur to hydrogen sulfide by sulfur-reducing bacteria and archaea, sulfide oxidation from hydrogen sulfide to elemental sulfur by sulfur-oxidizing phototrophs, sulfur oxidataion from thiosulfate to sulfate by sulfur-oxidizing chemotrophs, dissimilatory sulfate reduction by sulfate-reducing bacteria and archaea, and assimilatory sulfate reduction by both prokaryotes and eukaryotes excluding animals.

## Assimilatory sulfate reduction, sulfate => H2S (module M00176, partly present)
1) Sulfate => Adenylyl sulfate. ATP + Sulfate <=> Diphosphate + Adenylyl sulfate (R00529, EC 2.7.7.4). Catalysed by sulfate adenylyltransferase subunit 1: CGK93_17580; sulfate adenylyltransferase subunit 2: CGK93_17585.
2) Adenylyl sulfate => 3'-Phosphoadenylyl sulfate. Reaction R00509.
3) 3'-Phosphoadenylyl sulfate => Sulfite. Thioredoxin + 3'-Phosphoadenylyl sulfate <=> Thioredoxin disulfide + Sulfite + Adenosine 3',5'-bisphosphate (R02021, EC 1.8.4.8). Catalysed by phosphoadenosine phosphosulfate reductase: CGK93_17590.
4) Sulfite => Hydrogen sulfide. Hydrogen sulfide + 6 Oxidized ferredoxin + 3 H2O <=> Sulfite + 6 Reduced ferredoxin + 6 H+ (R00859, EC 1.8.7.1). Catalysed by sulfite reductase (ferredoxin): CGK93_17595.

## Further reactions
Hydrogen sulfide => L-Cysteine. O-Acetyl-L-serine + Hydrogen sulfide <=> L-Cysteine + Acetate (R00897, EC 2.5.1.47). Catalysed by cysteine synthase: cysK (CGK93_13880), CGK93_15250.

## Modules complete in this genome
Cysteine biosynthesis, serine => cysteine (M00021)
